One subsystem of metacyc_16_0_correct_with_REVERSE (sthiele/pyasp), a genome-scale metabolic model of an organism or community that the file does not name: 4 reactions.
The model file names no subsystems; reactions are grouped by the subsystem or pathway that their identifiers have in BiGG, VMH, KEGG or MetaCyc, so a group may be only a fragment of its pathway.

1. D-sorbitol dehydrogenase (acceptor)
   D-sorbitol: C6H14O6 + an oxidized electron acceptor: => a reduced electron acceptor: + L-sorbose: C6H12O6  (CCO-CYTOSOL)

2. L-sorbose 1-dehydrogenase
   L-sorbose: C6H12O6 + an oxidized electron acceptor: => L-sorbosone: C6H10O6 + a reduced electron acceptor:  (CCO-CYTOSOL)

3. RXN-8780
   L-sorbosone: C6H10O6 => L-sorbosone 1,4-lactone: C6H10O6  (CCO-CYTOSOL)

4. RXN-8781
   L-sorbosone 1,4-lactone: C6H10O6 + an oxidized electron acceptor: => L-ascorbate: C6H7O6 + a reduced electron acceptor: + H+: H  (CCO-CYTOSOL)

Subsystem: L-ascorbate biosynthesis III